D-Alanine metabolism in an organism or community that the file does not name
Subsystem of 1352.14893 (emmamglass/ProbioticsAndWomensHealth), a genome-scale metabolic model of an organism or community that the file does not name. It holds 3 reactions and 7 genes.
The model file names no subsystems; reactions are grouped by the subsystem or pathway that their identifiers have in BiGG, VMH, KEGG or MetaCyc, so a group may be only a fragment of its pathway.
The model names genes by KEGG entries, such as efc:EFAU004_00220. These are probably homologs, not this organism's own genes.

- L-Alanine <-> D-Alanine in the cytosol. ALAR (EC 5.1.1.1), encoded by efc:EFAU004_00220 or rrs:RoseRS_2559 or ckp:ckrop_1741.
- (Ribitol phosphate)n + ATP + D-Alanine <-> O-D-Alanyl-poly(ribitol phosphate) + PPi + AMP + H+ in the cytosol. D-Alanine:poly(ribitol phosphate) ligase (AMP-forming) (EC 6.1.1.13), encoded by efc:EFAU004_00725 or efc:EFAU004_00727.
- ATP + 2 D-Alanine -> ADP + Phosphate + H+ + Ala-Ala in the cytosol. ALAALAr (EC 6.3.2.4), encoded by efc:EFAU004_00216 or elm:ELI_4118.